AGORA 1.03 Eubacterium brachy ATCC 33089, a genome-scale metabolic model of Eubacterium brachy ATCC 33089: subsystems with one or two reactions

Tyrosine metabolism
1. 3, 4-Dihydroxyphenylethyleneglycol:NAD+ Oxidoreductase (34DHOXPEGOX), EC 1.1.1.1
   3,4-Dihydroxymandelaldehyde + H+ + NADH <=> 3,4-Dihydroxyphenylethyleneglycol + NAD+  (cytosol)
   Genes: g.209880.CDS.1248 or g.209880.CDS.934
2. Tyrosine Transaminase (TYRTA), EC 2.6.1.1, 2.6.1.5, 2.6.1.57
   2-Oxoglutarate + L-tyrosine <=> 3-(4-hydroxyphenyl)pyruvate + L-glutamate(1-)  (cytosol)
   Genes: (g.209880.CDS.857 or g.209880.CDS.43 or g.209880.CDS.215) or (g.209880.CDS.43 or g.209880.CDS.215)

Aminobenzoate degradation
1. 4 hydroxybenzoate carboxy lyase phenol forming (4HBZCL)
   4-hydroxybenzoate + H+ <=> CO2 + Phenol  (cytosol)
   Genes: g.209880.CDS.244

Tryptophan metabolism
1. Acetyl Coenzyme A C-Acetyltransferase (ACACT1r), EC 2.3.1.9
   2 Acetyl-CoA <=> Acetoacetyl-CoA + CoA  (cytosol)

Fatty acid oxidation
1. Acetyl Coenzyme A Acp Transacylase (ACOATA), EC 2.3.1.-, 2.3.1.179, 2.3.1.180
   acyl carrier protein + Acetyl-CoA <=> Acetyl-ACP + CoA  (cytosol)
   Genes: g.209880.CDS.1046 and g.209880.CDS.1001
2. Malonyl Coenzyme A-Acp Transacylase (MCOATA), EC 2.3.1.-, 2.3.1.0, 2.3.1.39
   acyl carrier protein + Malonyl-CoA <=> CoA + Malonyl-[acyl-carrier protein]  (cytosol)
   Genes: g.209880.CDS.1187

Histidine metabolism
1. formimidoylglutamase (FGLU), EC 3.5.3.8
   N-Formimidoyl-L-glutamate + H2O + H+ => Formamide + L-glutamate(1-)  (cytosol)
   Genes: g.209880.CDS.669
2. Imidazole Acetaldeyde Dehydrogenase (IMACTD), EC 1.2.1.3
   H2O + imidazole-4-acetaldehyde + NAD+ => 2 H+ + imidazol-4-ylacetate + NADH  (cytosol)
   Genes: g.209880.CDS.1314

Starch and sucrose metabolism
1. 3 phospho D glyceroyl phosphate alpha D glucose 1 phosphate 6 phosphotransferase (G16BPS)
   3-Phospho-D-glyceroyl phosphate + D-Glucose 1-phosphate <=> 3-Phospho-D-glycerate + Alpha-D-Glucose 1,6-bisphosphate  (cytosol)
   Genes: g.209880.CDS.1003

Urea cycle
1. L-Glutamate 5-Semialdehyde Dehydratase (Spontaneous) (G5SADs)
   L-Glutamate 5-semialdehyde => 1-Pyrroline-5-carboxylate + H2O + H+  (cytosol)
   Genes: unknown gene
2. Ornithine Decarboxylase (ORNDC), EC 4.1.1.17
   H+ + Ornithine => CO2 + Putrescine  (cytosol)
   Genes: g.209880.CDS.382 or g.209880.CDS.696

Ascorbate and aldarate metabolism
1. galactarate dehydratase (GALCTD), EC 4.2.1.42
   D-Galactarate => 5-Dehydro-4-deoxy-D-glucarate + H2O  (cytosol)
   Genes: g.209880.CDS.180

Galactose metabolism
1. UTP-Glucose-1-Phosphate Uridylyltransferase (GALU)
   D-Glucose 1-phosphate + H+ + UTP <=> Diphosphate + UDPglucose  (cytosol)
   Genes: unknown gene

tRNA Charging
1. Glutamyl-tRNA synthetase (GLUTRS), EC 6.1.1, 6.1.1.17, 6.1.1.24
   ATP + L-glutamate(1-) + tRNA (Glu) => AMP + L-Glutamyl-tRNA(Glu) + Diphosphate  (cytosol)
   Genes: g.209880.CDS.274

Glyoxylate and dicarboxylate metabolism
1. Glyoxylate Oxidase (GLXO1)
   glyoxylate + H2O + NAD+ => 2 H+ + NADH + oxalate(2-)  (cytosol)
   Genes: g.209880.CDS.1314

Miscellaneous
1. Carboxylic Acid Dissociation (H2CO3D)
   CO2 + H2O <=> H+ + Bicarbonate  (cytosol)
2. Inorganic Triphosphatase (PPA2), EC 3.6.1.25
   H2O + triphosphate(5-) => H+ + phosphate + Diphosphate  (cytosol)

Biosynthesis of siderophore group nonribosomal peptides
1. isochorismatase (ICHORT), EC 3.3.2.1
   H2O + Isochorismate => 2,3-Dihydro-2,3-dihydroxybenzoate + pyruvate  (cytosol)
   Genes: g.209880.CDS.392

Squalene and cholesterol synthesis
1. Isopentenyl-Diphosphate D-Isomerase (IPDDI), EC 5.3.3.2
   Isopentenyl diphosphate <=> Dimethylallyl diphosphate  (cytosol)
   Genes: unknown gene

Lipopolysaccharide biosynthesis
1. 3-deoxy-manno-octulosonate cytidylyltransferase (KDOCT2), EC 2.7.7.38
   CTP + 3-Deoxy-D-manno-2-octulosonate => CMP-3-deoxy-D-manno-octulosonate + Diphosphate  (cytosol)
   Genes: g.209880.CDS.942

Taurine and hypotaurine metabolism
1. 3-Sulfoalanine Carboxy-Lyase (LCYSTCBOXL), EC 4.1.1.15, 4.1.1.29
   L-cysteate(1-) + H+ => CO2 + Taurine  (cytosol)
   Genes: g.209880.CDS.382

Oxidative phosphorylation
1. Inorganic Diphosphatase (PPA), EC 3.6.1.1
   H2O + Diphosphate => H+ + 2 phosphate  (cytosol)
   Genes: g.209880.CDS.47 or (g.209880.CDS.321 or g.209880.CDS.555)

Vitamin A metabolism
1. Retinol Dehydrogenase (All-Trans) (RDH1), EC 1.1.1.1, 1.1.1.105
   NAD+ + All-trans-Retinol <=> H+ + NADH + All-trans-Retinal  (cytosol)
   Genes: g.209880.CDS.1248 or g.209880.CDS.934

Selenoamino acid metabolism
1. Se-Adenosylselenohomocysteine Hydrolase (SEAHCYSHYD), EC 3.3.1.1
   H2O + Se-Adenosylselenohomocysteine => Adenosine + Selenohomocysteine  (cytosol)
   Genes: g.209880.CDS.392

Nucleotide sugar metabolism
1. DTDPglucose 4, 6-Dehydratase (TDPGDH), EC 4.2.1.46
   dTDP-glucose(2-) => dTDP-4-dehydro-6-deoxy-alpha-D-glucose(2-) + H2O  (cytosol)
   Genes: g.209880.CDS.180

ROS detoxification
1. hydrogen peroxide reductase (thioredoxin) (THIORDXi), EC 1.11.1.15, 1.11.1.16
   Hydrogen peroxide + Reduced thioredoxin => 2 H2O + Oxidized thioredoxin  (cytosol)
   Genes: g.209880.CDS.533

Others
1. Peptide-methionine thioredoxin-disulfide S-oxidoreductase (TRDOXOX)
   H2O + Peptide-L-methionine + Oxidized thioredoxin <=> Peptide-L-methionine (R)-S-oxide + Reduced thioredoxin  (cytosol)
   Genes: g.209880.CDS.206

Sulfur metabolism
1. Thioredoxin reductase (EC 1.8.1.9) (TRDRr)
   H+ + NADPH + Oxidized thioredoxin <=> NADP+ + Reduced thioredoxin  (cytosol)
   Genes: g.209880.CDS.84
2. Thiosulfate thiol sulfurtransferase (TSULST)
   2 Reduced glutathione + thiosulfate(2-) <=> Oxidized glutathione + Hydrogen sulfide + Sulfite  (cytosol)
   Genes: g.209880.CDS.1211 or g.209880.CDS.643

Pentose and glucuronate interconversions
1. xylose isomerase (XYLI1), EC 5.3.1.5
   aldehydo-D-xylose <=> D-xylulose  (cytosol)
   Genes: g.209880.CDS.593

Unassigned
1. D-Glyceraldehyde:NAD+ Oxidoreductase Ec:1.2.1.3 (r0392)
   D-Glyceraldehyde + H2O + NAD+ <=> D-glycerate + 2 H+ + NADH  (cytosol)
   Genes: g.209880.CDS.1314

Bile acid synthesis
1. Alcohol Dehydrogenase Bile Acid Biosynthesis (r0739)
   NAD+ + 5beta-cholestane-3alpha,7alpha,26-triol <=> H+ + NADH + 3alpha,7alpha-dihydroxy-5beta-cholestan-26-al  (cytosol)
   Genes: g.209880.CDS.934 or g.209880.CDS.1248